A KEGG organism pathway
Organism: Mycobacterium tuberculosis UT205 (Prokaryotes > Bacteria > Actinomycetota > Mycobacterium)
Genes are placed on KEGG's reference pathway by orthology. The organism may not use every step.

[Interactions and regulation (reference wiring, genes placed by orthology)]
- narL represses expression of frdA, frdB, frdC and frdD.
- narL induces expression of narG/narX, narH, narJ and narI.
- Orthophosphate is linked to senX3 (relation type not given).
- senX3 activates regX3 by phosphorylation.
- regX3 induces expression of pstS3/pstS2/pstS1 and senX3.
- Potassium cation activates kdpD.
- kdpD activates kdpE by phosphorylation.
- kdpE induces expression of kdpA, kdpB and kdpC.
- mprB activates mprA by phosphorylation.
- mprA induces expression of pepD.
- CO is linked to UDA_2027c [dosT] and devS (relation type not given).
- devS activates devR by phosphorylation.
- UDA_2027c [dosT] activates devR by phosphorylation.
- Nitric oxide is linked to UDA_2027c [dosT] and devS (relation type not given).
- Oxygen is linked to prrB (relation type not given).
- prrB activates prrA by phosphorylation.
- trcS activates trcR by phosphorylation.
- mtrB activates mtrA by phosphorylation.
- mtrA induces expression of dnaA.
- glnD activates glnB.

[Genes]
- senX3 (UDA_0490): senX3 [K07768; EC 2.7.13.3]
- regX3 (UDA_0491): regX3 [K07776]
- pstS3 (UDA_0928): pstS3 [K02040]
- pstS2 (UDA_0932c): pstS2 [K02040]
- pstS1 (UDA_0934): pstS1 [K02040]
- htrA (UDA_1223): htrA [K04771; EC 3.4.21.107]
- kdpD (UDA_1028c): kdpD [K07646; EC 2.7.13.3]
- kdpE (UDA_1027c): kdpE [K07667]
- kdpA (UDA_1029): kdpA [K01546]
- kdpB (UDA_1030): kdpB [K01547; EC 7.2.2.6]
- kdpC (UDA_1031): kdpC [K01548]
- UDA_1456c: unnamed protein product [K02259; EC 1.17.99.9]
- mprB (UDA_0982): mprB [K07653; EC 2.7.13.3]
- mprA (UDA_0981): mprA [K07669]
- pepD (UDA_0983): pepD [K08372; EC 3.4.21.-]
- mtrB (UDA_3245c): mtrB [K07654; EC 2.7.13.3]
- mtrA (UDA_3246c): mtrA [K07670]
- dnaA (UDA_0001): dnaA [K02313]
- prrB (UDA_0902c): prrB [K07655; EC 2.7.13.3]
- prrA (UDA_0903c): prrA [K07671]
- trcS (UDA_1032c): trcS [K07656; EC 2.7.13.3]
- trcR (UDA_1033c): trcR [K07672]
- lpqR (UDA_0838): lpqR [K08641; EC 3.4.13.22]
- citE (UDA_2498c): citE [K01644; EC 4.1.3.34]
- UDA_3075c: unnamed protein product [K01644; EC 4.1.3.34]
- mez (UDA_2332): mez [K00027; EC 1.1.1.38]
- narL (UDA_0844c): narL [K07684]
- narG (UDA_1161): narG [K00370; EC 1.7.5.1, 1.7.99.-]
- narX (UDA_1736c): narX [K00370; EC 1.7.5.1, 1.7.99.-]
- narH (UDA_1162): narH [K00371; EC 1.7.5.1, 1.7.99.-]
- narI (UDA_1164): narI [K00374; EC 1.7.5.1, 1.7.99.-]
- narJ (UDA_1163): narJ [K00373]
- frdA (UDA_1552): frdA [K00244; EC 1.3.5.1]
- frdB (UDA_1553): frdB [K00245; EC 1.3.5.1]
- frdC (UDA_1554): frdC [K00246]
- frdD (UDA_1555): frdD [K00247]
- devS (UDA_3132c): devS [K07682; EC 2.7.13.3]
- UDA_2027c: unnamed protein product [K27105; EC 2.7.13.3]
- devR (UDA_3133c): devR [K07695]
- UDA_3659c: unnamed protein product [K02283; EC 7.4.2.8]
- UDA_3658c: unnamed protein product [K12510]
- glnD (UDA_2918c): glnD [K00990; EC 2.7.7.59]
- glnB (UDA_2919c): glnB [K04751]
- glnA1 (UDA_2220): glnA1 [K01915; EC 6.3.1.2]
- glnA2 (UDA_2222c): glnA2 [K01915; EC 6.3.1.2]
- glnA3 (UDA_1878): glnA3 [K01915; EC 6.3.1.2]
- fadA2 (UDA_0243): fadA2 [K00626; EC 2.3.1.9]
- fadA (UDA_0859): fadA [K00626; EC 2.3.1.9]
- UDA_0914c: unnamed protein product [K00626; EC 2.3.1.9]
- fadA5 (UDA_3546): fadA5 [K00626; EC 2.3.1.9]
- fadA6 (UDA_3556c): fadA6 [K00626; EC 2.3.1.9]
- fadA4 (UDA_1323): fadA4 [K00626; EC 2.3.1.9]
- UDA_1867: unnamed protein product [K00626; EC 2.3.1.9]
- ltp3 (UDA_3523): ltp3 [K00626; EC 2.3.1.9]
- fadA3 (UDA_1074c): fadA3 [K00626; EC 2.3.1.9]
- dctA (UDA_2443): dctA [K11103]
- UDA_3676: unnamed protein product [K10914]
- cydA (UDA_1623c): cydA [K00425; EC 7.1.1.7]
- cydB (UDA_1622c): cydB [K00426; EC 7.1.1.7]
- ptpA (UDA_2234): ptpA [K25307; EC 3.1.3.48]
- celA1 (UDA_0062): celA1 [K01179; EC 3.2.1.4]
- celA2a (UDA_1089A): celA2a [K01179; EC 3.2.1.4]
- celA2b (UDA_1090): celA2b [K01179; EC 3.2.1.4]

[Compounds on the reference map, across all species]
Oxygen; Orthophosphate; L-Glutamate; D-Glucose; Manganese; Oxaloacetate; Zinc cation; Succinate; L-Aspartate; L-Glutamine; Copper; Nitrite; D-Glucose 6-phosphate; Fumarate; (S)-Malate; Citrate; Acetoacetate; CO; Potassium cation; Nitrate; Hydrogen; Nickel; Magnesium cation; Ubiquinone; Nitric oxide; L-Noradrenaline; Nitrogen; L-Adrenaline; Menaquinone; L-Fucose; Trimethylamine N-oxide; Bacitracin; Tetrathionate; (3R)-3-Hydroxydodecanoyl-[acyl-carrier protein]; 2-Demethylmenaquinone; Fe-enterobactin; Vancomycin; Lead; Polymyxin B; N-(3-(S)-Hydroxybutyryl)homoserine lactone; 3-Hydroxy-palmitic acid methyl ester; Ramoplanin A2; Colistin sulfate; Fe3+; AI-2; 3',5'-Cyclic diGMP; CAI-1; 12-Methyltetradecanoic acid; cis-11-Methyl-2-dodecenoic acid; AIP-1; CSP; AIP-2; AIP-3; AIP-4; AgrD1 peptide

Name of this pathway: Two-component system - Mycobacterium tuberculosis UT205
KEGG pathway mtd02020
Class: Environmental Information Processing > Signal transduction

Two-component signal transduction systems enable bacteria to sense, respond, and adapt to changes in their environment or in their intracellular state. Each two-component system consists of a sensor protein-histidine kinase (HK) and a response regulator (RR). In the prototypical two-component pathway, the sensor HK phosphorylates its own conserved His residue in response to a signal(s) in the environment. Subsequently, the phosphoryl group of HK is transferred onto a specific Asp residue on the RR. The activated RR can then effect changes in cellular physiology, often by regulating gene expression. Two-component pathways thus often enable cells to sense and respond to stimuli by inducing changes in transcription.

[Related pathways]
- Oxidative phosphorylation; Peptidoglycan biosynthesis; Nitrogen metabolism; Bacterial secretion system
